Cholesterol metabolism in Helicobacter pylori Puno120
Subsystem of AGORA2 Helicobacter pylori Puno120, a genome-scale metabolic model of Helicobacter pylori Puno120, version 2.01. It holds 4 reactions and 3 genes.
Reactions are grouped by the subsystem they have in other AGORA2 strains.

- Dimethylallyl diphosphate + Isopentenyl diphosphate => Geranyl diphosphate + Diphosphate in the cytoplasm. Dimethylallyltranstransferase (EC 2.5.1.1), encoded by unknown gene and HPPN120_RS04405 and unknown genes.
- Geranyl diphosphate + Isopentenyl diphosphate => Farnesyl diphosphate + Diphosphate in the cytoplasm. Geranyltranstransferase (EC 2.5.1.10), encoded by unknown genes and HPPN120_RS04405 and unknown gene) or HPPN120_RS04405.
- Farnesyl diphosphate + Isopentenyl diphosphate => Diphosphate + trans,trans,cis-Geranylgeranyl diphosphate in the cytoplasm. Farnesyltranstransferase (Trans, Trans, Cis-Geranylgeranyl Diphosphate-Generating) (EC 2.5.1.-), encoded by HPPN120_RS05790.
- proton + Nicotinamide adenine dinucleotide - reduced + O2 + squalene => (S)-2,3-epoxysqualene + Water + Nicotinamide adenine dinucleotide in the cytoplasm. Squalene epoxidase (nad[c]), encoded by sodB.